Folate metabolism in Vibrio cholerae O1 biovar El Tor str N16961
Subsystem of AGORA2 Vibrio cholerae O1 biovar El Tor str N16961, a genome-scale metabolic model of Vibrio cholerae O1 biovar El Tor str N16961, version 2.01. It holds 22 reactions and 16 genes.

- chorismate + L-glutamine -> 4-amino-4-deoxychorismate + L-glutamate in the cytosol. 4-amino-4-deoxychorismate synthase (EC 2.6.1.85), encoded by VC2619 or VC1173 or VC1303.
- 4-amino-4-deoxychorismate -> 4-Aminobenzoate + proton + Pyruvate in the cytosol. 4-aminobenzoate synthase (EC 4.1.3.38), encoded by VC2018.
- 2-Amino-4-hydroxy-6-hydroxymethyl-7,8-dihydropteridine + 4-Aminobenzoate -> Dihydropteroate + Water in the cytosol. dihydropteroate synthase (EC 2.5.1.15), encoded by VC0638.
- ATP + Dihydropteroate + L-glutamate -> ADP + 7,8-Dihydrofolate + proton + hydrogenphosphate in the cytosol. dihydrofolate synthase (EC 6.3.2.12), encoded by VC1001 and VC1001.
- 7,8-Dihydrofolate + Nicotinamide adenine dinucleotide phosphate <-> Folate + Nicotinamide adenine dinucleotide phosphate - reduced in the cytosol. dihydrofolate reductase (EC 1.5.1.3), encoded by VC0440.
- 7,8-Dihydrofolate + proton + Nicotinamide adenine dinucleotide phosphate - reduced <-> Nicotinamide adenine dinucleotide phosphate + 5,6,7,8-Tetrahydrofolate in the cytosol. Dihydrofolate Reductase (EC 1.5.1.3), encoded by VC0440.
- ATP + L-glutamate + 5,6,7,8-Tetrahydrofolate -> ADP + proton + hydrogenphosphate + Tetrahydrofolyl-[Glu](2) in the cytosol. TetrahydrofolateL-glutamate gamma-ligase (ADP-forming) (EC 6.3.2.17), encoded by VC1001 and VC1001.
- ATP + Formate + 5,6,7,8-Tetrahydrofolate -> 10-Formyltetrahydrofolate + ADP + hydrogenphosphate in the cytosol. Formate-Tetrahydrofolate Ligase (EC 6.3.2.17), encoded by VCA0614.
- 10-Formyltetrahydrofolate + ATP + 4 L-glutamate -> 10-formyltetrahydrofolate-[Glu](5) + ADP + 3 Water + proton + hydrogenphosphate in the cytosol. Folylpolyglutamate Synthetase (10Fthf) (EC 6.3.2.17), encoded by VC1001 and VC1001.
- 10-Formyltetrahydrofolate + Water -> Formate + proton + 5,6,7,8-Tetrahydrofolate in the cytosol. formyltetrahydrofolate deformylase (EC 3.5.1.10), encoded by VC1992.
- 5-Formiminotetrahydrofolate + L-glutamate <-> N-Formimidoyl-L-glutamate + proton + 5,6,7,8-Tetrahydrofolate in the cytosol. Glutamate formiminotransferase (EC 2.1.2.5) @ Glutamate formyltransferase, no gene assigned.
- Water + 5,10-Methenyltetrahydrofolate <-> 10-Formyltetrahydrofolate + proton in the cytosol. Methenyltetrahydrofolate Cyclohydrolase (EC 3.5.4.9), encoded by VCA0614 or (VC1942 and VC1942).
- 2-Amino-4-hydroxy-6-hydroxymethyl-7,8-dihydropteridine diphosphate + 4-Aminobenzoate -> Dihydropteroate + Diphosphate in the cytosol. dihydropteroate synthase (EC 2.5.1.15), encoded by VC0638.
- Dihydroneopterin -> 2-Amino-4-hydroxy-6-hydroxymethyl-7,8-dihydropteridine + glycolaldehyde in the cytosol. dihydroneopterin aldolase (EC 4.1.2.25), encoded by VC0524.
- 2-Amino-4-hydroxy-6-hydroxymethyl-7,8-dihydropteridine + ATP -> 2-Amino-4-hydroxy-6-hydroxymethyl-7,8-dihydropteridine diphosphate + AMP + proton in the cytosol. 2-amino-4-hydroxy-6-hydroxymethyldihydropteridine diphosphokinase (EC 2.7.6.3), encoded by VC0525 or VC0593.
- 5-formyltetrahydrofolate(2-) + ATP -> ADP + 5,10-Methenyltetrahydrofolate + hydrogenphosphate in the cytosol. 5-Formethyltetrahydrofolate Cyclo-Ligase (EC 6.3.3.2), encoded by VC2479.
- 5,10-Methylenetetrahydrofolate + Nicotinamide adenine dinucleotide phosphate <-> 5,10-Methenyltetrahydrofolate + Nicotinamide adenine dinucleotide phosphate - reduced in the cytosol. Methylenetetrahydrofolate Dehydrogenase (NADP) (EC 1.5.1.5), encoded by VC1942 and VC1942.
- 5-Methyltetrahydrofolate + Nicotinamide adenine dinucleotide phosphate <-> 2 proton + 5,10-Methylenetetrahydrofolate + Nicotinamide adenine dinucleotide phosphate - reduced in the cytosol. methylenetetrahydrofolate reductase NADPH2 (EC 1.5.1.20), encoded by VC2685.
- GTP + Water -> Formamidopyrimidine nucleoside triphosphate in the cytosol. GTP 7, 8-8, 9-Dihydrolase (EC 3.5.4.16), encoded by VCA0616.
- Formamidopyrimidine nucleoside triphosphate + Water -> 2,5-Diaminopyrimidine nucleoside triphosphate + Formate + proton in the cytosol. Formamidopyrimidine Nucleoside Triphosphate 7, 8-8, 9-Dihydrolase (EC 3.5.4.16), encoded by VCA0616.
- 2,5-Diaminopyrimidine nucleoside triphosphate -> 2,5-Diamino-6-(5-triphosphoryl-3,4-trihydroxy-2-oxopentyl)- amino-4-oxopyrimidine in the cytosol. GTP 7, 8-8, 9-Dihydrolase (EC 3.5.4.16), encoded by VCA0616.
- 7,8-dihydroneopterin 3-triphosphate(4-) + Water -> 2,5-Diamino-6-(5-triphosphoryl-3,4-trihydroxy-2-oxopentyl)- amino-4-oxopyrimidine in the cytosol. 2-Amino-4-Hydroxy-6- (Erythro-1, 2, 3-Trihydroxypropyl) Dihydropteridine Triphosphate 7, 8-8, 9-Dihydrolase (EC 3.5.4.16), encoded by VCA0616.